One subsystem of 1440772.3 (emmamglass/PATHGENN), a genome-scale metabolic model of Streptococcus pyogenes STAB901: 37 reactions and 15 genes.
The model file names no subsystems; reactions are grouped by the subsystem or pathway that their identifiers have in BiGG, VMH, KEGG or MetaCyc, so a group may be only a fragment of its pathway.
Gene identifiers with a prefix, such as spg:SpyM3_1523, appear to be sequence matches in KEGG and can belong to other species.

1. (3R)-3-Hydroxypalmitoyl-[acyl-carrier-protein]:NADP+ oxidoreductase, EC 1.1.1.100, 2.3.1.85, 2.3.1.86
   R-3-hydroxypalmitoyl-acyl-carrierprotein- + NADP + 2 H+ <-> 3-oxohexadecanoyl-acp + NADPH  (cytosol)
   Genes: spg:SpyM3_1523 or spb:M28_Spy0348 or spy:SPy_0440

2. 3-oxoacyl-[acyl-carrier-protein] synthase, EC 2.3.1.179, 2.3.1.180, 2.3.1.41
   Myristoyl-ACP + Malonyl-acyl-carrierprotein- <-> CO2 + 3-oxohexadecanoyl-acp + ACP  (cytosol)
   Genes: spa:M6_Spy1483

3. Fatty-Acyl-Acp Hydrolase (N-C8:0), EC 3.1.2.-, 3.1.2.14
   Octanoyl-ACP + H2O <-> octanoate + ACP + H+  (cytosol)
   Genes: spj:MGAS2096_Spy0840 or spz:M5005_Spy0766

4. Fatty-Acyl-Acp Hydrolase (N-C10:0), EC 3.1.2.-, 3.1.2.14
   Decanoyl-ACP + H2O <-> Decanoate + H+ + ACP  (cytosol)
   Genes: spj:MGAS2096_Spy0840 or spz:M5005_Spy0766

5. 3.1.2.21-RXN, EC 3.1.2.14
   Dodecanoyl-ACP + H2O <-> ddca + H+ + ACP  (cytosol)
   Genes: spj:MGAS2096_Spy0840 or spz:M5005_Spy0766

6. 3-oxo-hexanoyl-[acyl-carrier protein] synthase, EC 2.3.1.179, 2.3.1.180, 2.3.1.41
   Butyryl-ACP + Malonyl-acyl-carrierprotein- <-> CO2 + 3-Oxohexanoyl-[acp] + ACP  (cytosol)
   Genes: spa:M6_Spy1483

7. 3-Hydroxyhexanoyl-[Acyl-Carrier Protein] Reductase, EC 1.1.1.100, 2.3.1.85, 2.3.1.86
   D-3-Hydroxyhexanoyl-[acp] + NADP <-> 3-Oxohexanoyl-[acp] + NADPH  (cytosol)
   Genes: spg:SpyM3_1523 or spb:M28_Spy0348 or spy:SPy_0440

8. 3-oxo-decanoyl-[acyl-carrier protein] synthase, EC 2.3.1.179, 2.3.1.180, 2.3.1.41
   Octanoyl-ACP + Malonyl-acyl-carrierprotein- <-> CO2 + 3-oxodecanoyl-acp + ACP  (cytosol)
   Genes: spa:M6_Spy1483

9. (3R)-3-Hydroxydecanoyl-[acyl-carrier-protein]:NADP+ oxidoreductase, EC 1.1.1.100, 2.3.1.85, 2.3.1.86
   (R)-3-Hydroxydecanoyl-[acyl-carrier protein] + NADP <-> 3-oxodecanoyl-acp + NADPH + H+  (cytosol)
   Genes: spg:SpyM3_1523 or spb:M28_Spy0348 or spy:SPy_0440

10. Beta-Ketoacyl-Acp Synthetase, EC 2.3.1.179, 2.3.1.180, 2.3.1.41
   Dodecanoyl-ACP + Malonyl-acyl-carrierprotein- <-> CO2 + 3-oxotetradecanoyl-acp + ACP  (cytosol)
   Genes: spa:M6_Spy1483

11. 3-Oxo-Meristoyl-[Acyl-Carrier Protein] Reductase, EC 1.1.1.100, 2.3.1.85, 2.3.1.86
   HMA + NADP <-> 3-oxotetradecanoyl-acp + NADPH  (cytosol)
   Genes: spg:SpyM3_1523 or spb:M28_Spy0348 or spy:SPy_0440

12. 3-oxo-octanoyl-[acyl-carrier protein] synthase, EC 2.3.1.179, 2.3.1.180, 2.3.1.41
   Hexanoyl-ACP + H+ + Malonyl-acyl-carrierprotein- <-> CO2 + 3-oxooctanoyl-acp + ACP  (cytosol)
   Genes: spa:M6_Spy1483

13. (3R)-3-Hydroxyoctanoyl-[acyl-carrier-protein]:NADP+ oxidoreductase, EC 1.1.1.100, 2.3.1.85, 2.3.1.86
   (R)-3-Hydroxyoctanoyl-[acyl-carrier protein] + NADP <-> 3-oxooctanoyl-acp + NADPH + H+  (cytosol)
   Genes: spg:SpyM3_1523 or spb:M28_Spy0348 or spy:SPy_0440

14. Acetoacetyl-[Acyl-Carrier Protein] Synthase, EC 2.3.1.179, 2.3.1.180, 2.3.1.41
   Acetyl-ACP + Malonyl-acyl-carrierprotein- <-> CO2 + Acetoacetyl-ACP + ACP  (cytosol)
   Genes: spa:M6_Spy1483

15. (3R)-3-Hydroxybutanoyl-[acyl-carrier protein]:NADP+ oxidoreductase, EC 1.1.1.100, 2.3.1.85, 2.3.1.86
   (R)-3-Hydroxybutanoyl-[acyl-carrier protein] + NADP <-> Acetoacetyl-ACP + NADPH  (cytosol)
   Genes: spg:SpyM3_1523 or spb:M28_Spy0348 or spy:SPy_0440

16. 3-oxo-dodecanoyl-[acyl-carrier protein] synthase, EC 2.3.1.179, 2.3.1.180, 2.3.1.41
   Decanoyl-ACP + Malonyl-acyl-carrierprotein- <-> CO2 + 3-oxododecanoyl-acp + ACP  (cytosol)
   Genes: spa:M6_Spy1483

17. 3-Oxo-Dodecanoyl-[Acyl-Carrier Protein] Reductase, EC 1.1.1.100, 2.3.1.85, 2.3.1.86
   D-3-Hydroxydodecanoyl-[acp] + NADP <-> 3-oxododecanoyl-acp + NADPH  (cytosol)
   Genes: spg:SpyM3_1523 or spb:M28_Spy0348 or spy:SPy_0440

18. 3-Oxoacyl-[Acyl-Carrier-Protein] Synthase Homolog, EC 2.3.1.-, 2.3.1.179, 2.3.1.41
   hexadecanoyl-acp + H+ + Malonyl-acyl-carrierprotein- <-> 3-Oxostearoyl-[acp] + CO2 + ACP  (cytosol)
   Genes: spa:M6_Spy1483

19. FabD, EC 2.3.1.39, 2.3.1.85, 2.3.1.86
   H+ + Malonyl-CoA + ACP <-> CoA + Malonyl-acyl-carrierprotein-  (cytosol)
   Genes: spyo:STAB901_07230

20. acetyl-CoA:[acyl-carrier-protein] S-acetyltransferase, EC 2.3.1.179, 2.3.1.180, 2.3.1.38
   Acetyl-CoA + ACP <-> CoA + Acetyl-ACP  (cytosol)

21. ACCOACr, EC 6.4.1.2
   ATP + Acetyl-CoA + H2CO3 -> Malonyl-CoA + ADP + Phosphate + H+  (cytosol)
   Genes: sph:MGAS10270_Spy1556 or spyo:STAB901_07205 or spy:SPy_1744 or spb:M28_Spy1473

22. 2enoyl-acp reductase (c4:0), EC 1.3.1.9, 2.3.1.86
   NAD + Butyryl-ACP <-> But-2-enoyl-[acyl-carrier protein] + NADH + 2 H+  (cytosol)
   Genes: spyo:STAB901_07235

23. Crotonoyl-[Acyl-Carrier-Protein] Hydratase, EC 4.2.1.58
   (R)-3-Hydroxybutanoyl-[acyl-carrier protein] <-> H2O + But-2-enoyl-[acyl-carrier protein]  (cytosol)
   Genes: spz:M5005_Spy1487

24. C-acyltransferase(decarboxylating, oxoacyl- and enoyl-reducing), EC 1.3.1.9, 2.3.1.86
   NAD + Myristoyl-ACP <-> (2E)-Tetradecenoyl-[acp] + NADH + 2 H+  (cytosol)
   Genes: spyo:STAB901_07235

25. Fatty-Acid Synthase, EC 2.3.1.85, 2.3.1.86, 4.2.1.59
   HMA <-> H2O + (2E)-Tetradecenoyl-[acp]  (cytosol)
   Genes: spz:M5005_Spy1487

26. Trans Dodec-2-Enoyl-[Acp] Reductase, EC 1.3.1.9, 2.3.1.86
   NAD + Dodecanoyl-ACP <-> (2E)-Dodecenoyl-[acp] + NADH + 2 H+  (cytosol)
   Genes: spyo:STAB901_07235

27. Fatty-Acid Synthase, EC 2.3.1.85, 2.3.1.86, 4.2.1.58
   D-3-Hydroxydodecanoyl-[acp] <-> H2O + (2E)-Dodecenoyl-[acp]  (cytosol)
   Genes: spz:M5005_Spy1487

28. 2enoyl-acp reductase (c16:0), EC 1.3.1.9, 2.3.1.86
   NAD + hexadecanoyl-acp <-> (2E)-Hexadecenoyl-[acp] + NADH + H+  (cytosol)
   Genes: spyo:STAB901_07235

29. Fatty-Acid Synthase, EC 2.3.1.85, 2.3.1.86, 4.2.1.61
   2 H+ + R-3-hydroxypalmitoyl-acyl-carrierprotein- <-> H2O + (2E)-Hexadecenoyl-[acp]  (cytosol)
   Genes: spz:M5005_Spy1487

30. Trans Oct-2-Enoyl-[Acp] Reductase, EC 1.3.1.9, 2.3.1.86
   NAD + Octanoyl-ACP <-> (2E)-Octenoyl-[acp] + NADH + H+  (cytosol)
   Genes: spyo:STAB901_07235

31. Fatty-Acid Synthase, EC 2.3.1.85, 2.3.1.86, 4.2.1.58
   (R)-3-Hydroxyoctanoyl-[acyl-carrier protein] <-> H2O + (2E)-Octenoyl-[acp]  (cytosol)
   Genes: spz:M5005_Spy1487

32. 2enoyl-acp reductase (c10:0), EC 1.3.1.9, 2.3.1.86
   NAD + Decanoyl-ACP <-> (2E)-Decenoyl-[acp] + NADH + 2 H+  (cytosol)
   Genes: spyo:STAB901_07235

33. Fatty-Acid Synthase, EC 2.3.1.85, 2.3.1.86, 4.2.1.58
   (R)-3-Hydroxydecanoyl-[acyl-carrier protein] <-> H2O + H+ + (2E)-Decenoyl-[acp]  (cytosol)
   Genes: spz:M5005_Spy1487

34. decenoyl-[acyl-carrier-protein] delta2-trans-delta3-cis-isomerase, EC 5.3.3.14
   (2E)-Decenoyl-[acp] <-> cis-3-Decenoyl-[acyl-carrier protein]  (cytosol)
   Genes: spy:SPy_1758

35. Trans Hex-2-Enoyl-[Acp]-Reductase, EC 1.3.1.9, 2.3.1.86
   NAD + Hexanoyl-ACP <-> (2E)-Hexenoyl-[acp] + NADH + H+  (cytosol)
   Genes: spyo:STAB901_07235

36. Fatty-Acid Synthase, EC 2.3.1.85, 2.3.1.86, 4.2.1.58
   D-3-Hydroxyhexanoyl-[acp] <-> H2O + (2E)-Hexenoyl-[acp]  (cytosol)
   Genes: spz:M5005_Spy1487

37. Acyl-Coenzyme A Ligase, EC 6.2.1.3
   ATP + CoA + Palmitate -> PPi + AMP + H+ + Palmitoyl-CoA  (cytosol)
   Genes: spyo:STAB901_02435

Genes: spg:SpyM3_1523, spb:M28_Spy0348, spy:SPy_0440, spj:MGAS2096_Spy0840, spz:M5005_Spy0766, spa:M6_Spy1483, sph:MGAS10270_Spy1556, spyo:STAB901_07205, spy:SPy_1744, spb:M28_Spy1473, spyo:STAB901_07235, spz:M5005_Spy1487, spyo:STAB901_07230, spy:SPy_1758, spyo:STAB901_02435

Subsystem: Fatty acid biosynthesis